Cardiolipin Biosynthesis CL(22:5(4Z,7Z,10Z,13Z,16Z)/18:1(11Z)/22:5(4Z,7Z,10Z,13Z,16Z)/18:1(9Z)) (SMP0095362, PW096383)

Organism: Rattus norvegicus
Category: Metabolic

Summary:
Cardiolipin (CL) is an important component of the inner mitochondrial membrane where it constitutes about 20% of the total lipid composition. It is essential for the optimal function of numerous enzymes that are involved in mitochondrial energy metabolism (Wikipedia). Cardiolipin biosynthesis occurs mainly in the mitochondria, but there also exists an alternative synthesis route for CDP-diacylglycerol that takes place in the endoplasmic reticulum. This second route may supplement this pathway. All membrane-localized enzymes are coloured dark green in the image. First, dihydroxyacetone phosphate (or glycerone phosphate) from glycolysis is used by the cytosolic enzyme glycerol-3-phosphate dehydrogenase [NAD(+)] to synthesize sn-glycerol 3-phosphate. Second, the mitochondrial outer membrane enzyme glycerol-3-phosphate acyltransferase esterifies an acyl-group to the sn-1 position of sn-glycerol 3-phosphate to form 1-acyl-sn-glycerol 3-phosphate (lysophosphatidic acid or LPA). Third, the enzyme 1-acyl-sn-glycerol-3-phosphate acyltransferase converts LPA into phosphatidic acid (PA or 1,2-diacyl-sn-glycerol 3-phosphate) by esterifying an acyl-group to the sn-2 position of the glycerol backbone. PA is then transferred to the inner mitochondrial membrane to continue cardiolipin synthesis. Fourth, magnesium-dependent phosphatidate cytidylyltransferase catalyzes the conversion of PA into CDP-diacylglycerol. Fifth, CDP-diacylglycerol--glycerol-3-phosphate 3-phosphatidyltransferase synthesizes phosphatidylglycerophosphate (PGP). Sixth, phosphatidylglycerophosphatase and protein-tyrosine phosphatase dephosphorylates PGP to form phosphatidylglycerol (PG). Last, cardiolipin synthase catalyzes the synthesis of cardiolipin by transferring a phosphatidyl group from a second CDP-diacylglycerol to PG. It requires a divalent metal cation cofactor.

Reactions:
1. NADH + Dihydroxyacetone phosphate + Hydrogen Ion => NAD + Glycerol 3-phosphate; catalyst: Glycerol-3-phosphate dehydrogenase [NAD(+)], cytoplasmic (Gpd1l)
2. Osbondoyl-CoA + Glycerol 3-phosphate => Coenzyme A + LPA(22:5(4Z,7Z,10Z,13Z,16Z)/0:0); catalyst: Glycerol-3-phosphate acyltransferase 2, mitochondrial (Gpat2)
3. LPA(22:5(4Z,7Z,10Z,13Z,16Z)/0:0) + cis-Vaccenoyl-CoA => Coenzyme A + PA(22:5(4Z,7Z,10Z,13Z,16Z)/18:1(11Z)); catalyst: 1-acylglycerol-3-phosphate O-acyltransferase 1
4. Transport: PA(22:5(4Z,7Z,10Z,13Z,16Z)/18:1(11Z)) [Mitochondrial Outer Membrane] => PA(22:5(4Z,7Z,10Z,13Z,16Z)/18:1(11Z)) [Mitochondrial Inner Membrane]
5. Cytidine triphosphate + PA(22:5(4Z,7Z,10Z,13Z,16Z)/18:1(11Z)) => CDP-DG(22:5(4Z,7Z,10Z,13Z,16Z)/18:1(11Z)) + Pyrophosphate; catalyst: Phosphatidate cytidylyltransferase (Cds2); EC 2.7.7.41
6. CDP-DG(22:5(4Z,7Z,10Z,13Z,16Z)/18:1(11Z)) + Glycerol 3-phosphate => Cytidine monophosphate + PGP(22:5(4Z,7Z,10Z,13Z,16Z)/18:1(11Z)); catalyst: CDP-diacylglycerol--glycerol-3-phosphate 3-phosphatidyltransferase (Pgs1); EC 2.7.8.5
7. Water + PGP(22:5(4Z,7Z,10Z,13Z,16Z)/18:1(11Z)) => PG(22:5(4Z,7Z,10Z,13Z,16Z)/18:1(11Z)) + Phosphate; catalyst: Phosphatidylglycerophosphatase and protein-tyrosine phosphatase 1 (Ptpmt1)
8. CDP-DG(22:5(4Z,7Z,10Z,13Z,16Z)/18:1(9Z)) + PG(22:5(4Z,7Z,10Z,13Z,16Z)/18:1(11Z)) => Cytidine monophosphate + CL(22:5(4Z,7Z,10Z,13Z,16Z)/18:1(11Z)/22:5(4Z,7Z,10Z,13Z,16Z)/18:1(9Z)); catalyst: Cardiolipin synthase (CMP-forming) (Crls1)

Linked pathways:
Glycolysis via Dihydroxyacetone phosphate

Proteins:
Phosphatidate cytidylyltransferase (Cds2, G3V8W2); Phosphatidylglycerophosphatase and protein-tyrosine phosphatase 1 (Ptpmt1, G3V7B6); CDP-diacylglycerol--glycerol-3-phosphate 3-phosphatidyltransferase (Pgs1, D4A5W8); Cardiolipin synthase (CMP-forming) (Crls1, Q5U2V5); Glycerol-3-phosphate dehydrogenase [NAD(+)] (Gpd1l, D3ZAP9); Glycerol-3-phosphate acyltransferase 2, mitochondrial (Gpat2, D3ZI76); 1-acylglycerol-3-phosphate O-acyltransferase 1

Metabolites:
CDP-DG(22:5(4Z,7Z,10Z,13Z,16Z)/18:1(11Z)); CDP-DG(22:5(4Z,7Z,10Z,13Z,16Z)/18:1(9Z)); CL(22:5(4Z,7Z,10Z,13Z,16Z)/18:1(11Z)/22:5(4Z,7Z,10Z,13Z,16Z)/18:1(9Z)); Coenzyme A; Cytidine monophosphate; Cytidine triphosphate; Dihydroxyacetone phosphate; Glycerol 3-phosphate; Hydrogen Ion; LPA(22:5(4Z,7Z,10Z,13Z,16Z)/0:0); NAD; NADH; Osbondoyl-CoA; PA(22:5(4Z,7Z,10Z,13Z,16Z)/18:1(11Z)); PG(22:5(4Z,7Z,10Z,13Z,16Z)/18:1(11Z)); PGP(22:5(4Z,7Z,10Z,13Z,16Z)/18:1(11Z)); Phosphate; Pyrophosphate; Water; cis-Vaccenoyl-CoA